GCF_001423055 (apachecolab/GEM-Generation-Pipeline): Folate Metabolism
Organism: an organism or community that the file does not name
11 reactions and 16 genes.
The model file names no subsystems; reactions are grouped by the subsystem or pathway that their identifiers have in BiGG, VMH, KEGG or MetaCyc, so a group may be only a fragment of its pathway.

1. Aminomethyltransferase (FOMETRi), EC 2.1.2.10
   5-Formyltetrahydrofolate + H+ → H2O + 5,10-Methenyltetrahydrofolate  (cytosol)
   Genes: WP_055788472.1
   Rhea 34767, 34768; KEGG R02300; MetaNetX MNXR99614

2. Methenyltetrahydrofolate cyclohydrolase (MTHFC), EC 1.5.1.15, 3.5.4.9
   H2O + 5,10-Methenyltetrahydrofolate ⇌ 10-Formyltetrahydrofolate + H+  (cytosol)
   Genes: WP_055787573.1
   Rhea 23700, 23701; KEGG R01655; MetaNetX MNXR101748

3. Formyltetrahydrofolate deformylase (FTHFD), EC 3.5.1.10
   10-Formyltetrahydrofolate + H2O → Formate + H+ + 5,6,7,8-Tetrahydrofolate  (cytosol)
   Genes: WP_082480998.1
   Rhea 19833, 19834; KEGG R00944; MetaNetX MNXR99669

4. Glycine Cleavage System (GLYCL), EC 1.4.4.2, 1.8.1.4, 2.1.2.10
   Glycine + NAD+ + 5,6,7,8-Tetrahydrofolate → CO2 + 5,10-Methylenetetrahydrofolate + NADH + Ammonium  (cytosol)
   Genes: WP_055788472.1 or WP_055788475.1 or WP_055793694.1 or (WP_055788479.1 and WP_055793694.1)
   Rhea 27758, 27759; KEGG R01221; MetaNetX MNXR100330

5. Methylenetetrahydrofolate dehydrogenase (NADP) (MTHFD), EC 1.5.1.5
   5,10-Methylenetetrahydrofolate + NADP+ ⇌ 5,10-Methenyltetrahydrofolate + NADPH  (cytosol)
   Genes: WP_055787573.1
   Rhea 22812, 22813; KEGG R01220; MetaNetX MNXR101749

6. Methylenetetrahydrofolate dehydrogenase  NAD (MTHFD2i), EC 1.5.1.15
   5,10-Methylenetetrahydrofolate + NAD+ → 5,10-Methenyltetrahydrofolate + NADH  (cytosol)
   Genes: WP_055786074.1
   Rhea 22892, 22893; KEGG R01218; MetaNetX MNXR101750

7. 5 10 methylenetetrahydrofolatereductase  NADPH (MTHFR3), EC 1.5.1.20
   2 H+ + 5,10-Methylenetetrahydrofolate + NADPH → 5-Methyltetrahydrofolate + NADP+  (cytosol)
   Genes: WP_055791198.1
   Rhea 19817, 19818; KEGG R01224; MetaNetX MNXR101752

8. 5 formethyltetrahydrofolate cyclo ligase (FTHFCL), EC 6.3.3.2
   5-Formyltetrahydrofolate + ATP → ADP + 5,10-Methenyltetrahydrofolate + Phosphate  (cytosol)
   Genes: WP_055787897.1
   Rhea 10488, 10489; KEGG R02301; MetaNetX MNXR99668

9. Glycolaldehyde dehydrogenase (GCALDD), EC 1.2.1.21
   Glycolaldehyde + H2O + NAD+ → Glycolate + 2 H+ + NADH  (cytosol)
   Genes: WP_055790089.1 or WP_055790108.1 or WP_082481176.1 or WP_082481609.1
   Rhea 20001, 20002; KEGG R01333; MetaNetX MNXR100060

10. 2-amino-4-hydroxy-6-hydroxymethyldihydropteridine diphosphokinase (HPPK)
   2 Amino 4 hydroxy 6 hydroxymethyl 7 8 dihydropteridine + ATP → 2 Amino 4 hydroxy 6 hydroxymethyl 7 8 dihydropteridine diphosphate + AMP + H+  (cytosol)
   Genes: WP_082481149.1
   MetaNetX MNXR138523

11. Dihydropteroate synthase (FOLD3), EC 2.5.1.15
   2 Amino 4 hydroxy 6 hydroxymethyl 7 8 dihydropteridine diphosphate + 4-Aminobenzoate → Dihydropteroate + Diphosphate  (cytosol)
   Genes: WP_055789830.1 or WP_055791698.1
   MetaNetX MNXR143108

Genes: WP_055789830.1, WP_055791698.1, WP_055788472.1, WP_055787897.1, WP_082480998.1, WP_055790089.1, WP_055790108.1, WP_082481176.1, WP_082481609.1, WP_055788475.1, WP_055793694.1, WP_055788479.1, WP_082481149.1, WP_055787573.1, WP_055786074.1, WP_055791198.1